Path2Models BMID000000140641: Lysine biosynthesis
Organism: Acinetobacter baumannii MDR-ZJ06
15 reactions and 18 genes.
The model assigns no subsystems; reactions are grouped by the KEGG pathway of their KEGG reaction, so a group may be only a fragment of its pathway. Arrows are two-way because the pipeline did not curate directions.

1. ATP:L-aspartate 4-phosphotransferase, EC 2.7.2.4
   ATP + L-aspartate(1-) <=> 4-phosphonato-L-aspartic acid(2-) + ADP  (intracellular)
   Genes: ABZJ_01311

2. L-Aspartate-4-semialdehyde:NADP+ oxidoreductase (phosphorylating), EC 1.2.1.11
   H(+) + 4-phosphonato-L-aspartic acid(2-) + NADPH <=> L-aspartate 4-semialdehyde + NADP(+) + phosphate  (intracellular)
   Genes: ABZJ_00468

3. L-Homoserine:NAD+ oxidoreductase, EC 1.1.1.3
   H(+) + NADH(2-) + L-aspartate 4-semialdehyde <=> L-homoserine zwitterion + NAD(+)  (intracellular)
   Genes: ABZJ_00289 or ABZJ_01911

4. L-homoserine:NADP+ oxidoreductase, EC 1.1.1.3
   H(+) + L-aspartate 4-semialdehyde + NADPH <=> L-homoserine zwitterion + NADP(+)  (intracellular)
   Genes: ABZJ_00289 or ABZJ_01911

5. 2,3,4,5-Tetrahydrodipicolinate:NADP+ oxidoreductase, EC 1.3.1.26
   H(+) + NADPH + (S)-2,3-dihydrodipicolinate <=> (S)-2,3,4,5-tetrahydrodipicolinate(2-) + NADP(+)  (intracellular)
   Genes: ABZJ_03833

6. 2,3,4,5-Tetrahydrodipicolinate:NAD+ oxidoreductase, EC 1.3.1.26
   H(+) + NADH(2-) + (S)-2,3-dihydrodipicolinate <=> (S)-2,3,4,5-tetrahydrodipicolinate(2-) + NAD(+)  (intracellular)
   Genes: ABZJ_03833

7. Succinyl-CoA:2,3,4,5-tetrahydropyridine-2,6-dicarboxylate N-succinyltransferase, EC 2.3.1.117
   H2O + (S)-2,3,4,5-tetrahydrodipicolinate(2-) + succinyl-CoA(5-) <=> CoA + L-2-succinylamino-6-oxoheptanedioate(3-)  (intracellular)
   Genes: ABZJ_02998

8. N-Succinyl-L-2,6-diaminoheptanedioate:2-oxoglutarate amino-transferase, EC 2.6.1.17
   L-2-succinylamino-6-oxoheptanedioate(3-) + L-glutamate <=> N-(3-carboxylatopropionyl)-LL-2,6-diaminopimelate(2-) + 2-oxoglutarate  (intracellular)
   Genes: ABZJ_01672

9. N-Succinyl-LL-2,6-diaminoheptanedioate amidohydrolase, EC 3.5.1.18
   succinate(2-) + (2S,6S)-2,6-diaminopimelic acid dizwitterion <=> N-(3-carboxylatopropionyl)-LL-2,6-diaminopimelate(2-) + H2O  (intracellular)
   Genes: ABZJ_03240

10. L-aspartate-4-semialdehyde hydro-lyase [adding pyruvate and cyclizing; (2S,4S)-4-hydroxy-2,3,4,5-tetrahydrodipicolinate-forming], EC 4.3.3.-, 4.3.3.7
   pyruvate + L-aspartate 4-semialdehyde <=> H(+) + H2O + (4S)-4-hydroxy-2,3,4,5-tetrahydro-(2S)-dipicolinate  (intracellular)
   Genes: ABZJ_00226 or ABZJ_01010 or ABZJ_01485 or ABZJ_03809

11. UDP-N-acetylmuramoyl-L-alanyl-D-glutamyl-meso-2,6-diaminoheptanedioate:D-alanyl-D-alanine ligase(ADP-forming), EC 6.3.2.10, 6.3.2.15
   H(+) + UDP-N-acetylmuramoyl-L-alanyl-D-glutamyl-6-carboxy-L-lysyl-D-alanyl-D-alanine + ADP + phosphate <=> UDP-N-acetylmuramoyl-L-alanyl-D-gamma-glutamyl-meso-2,6-diaminoheptanedioate(4-) + ATP + D-alanyl-D-alanine  (intracellular)
   Genes: ABZJ_03584

12. UDP-N-acetylmuramoyl-L-alanyl-D-glutamate:(L)-meso-2,6-diaminoheptanedioate gamma-ligase (ADP-forming), EC 6.3.2.13
   H(+) + UDP-N-acetylmuramoyl-L-alanyl-D-gamma-glutamyl-meso-2,6-diaminoheptanedioate(4-) + ADP + phosphate <=> ATP + meso-2,6-diaminopimelic acid dizwitterion + UDP-N-acetylmuramoyl-L-alanyl-D-glutamate(4-)  (intracellular)
   Genes: ABZJ_03585

13. LL-2,6-Diaminoheptanedioate 2-epimerase, EC 5.1.1.7
   (2S,6S)-2,6-diaminopimelic acid dizwitterion <=> meso-2,6-diaminopimelic acid dizwitterion  (intracellular)
   Genes: ABZJ_03059

14. meso-2,6-diaminoheptanedioate carboxy-lyase (L-lysine-forming), EC 4.1.1.20
   H(+) + meso-2,6-diaminopimelic acid dizwitterion <=> CO(2) + L-lysinium(1+)  (intracellular)
   Genes: ABZJ_03060

15. 2-Hydroxybutane-1,2,4-tricarboxylate hydro-lyase, EC 4.2.1.114, 4.2.1.36, 4.2.1.79
   H2O + but-1-ene-1,2,4-tricarboxylate <=> (2R)-homocitrate  (intracellular)
   Genes: ABZJ_00107 or ABZJ_00595